A KEGG organism pathway
Organism: Candidatus Tremblaya phenacola (Prokaryotes > Bacteria > Betaproteobacteria > Tremblayella)
The steps and any description are KEGG's general ones. This genome's genes are matched to them by orthology.

[Reactions]
Succinate <=> Succinyl-CoA. ATP + Succinate + CoA <=> ADP + Orthophosphate + Succinyl-CoA (R00405, EC 6.2.1.5). Catalysed by succinyl-CoA synthetase alpha subunit: sucD (TPPAVE_077); succinyl-CoA synthetase beta subunit: sucC (TPPAVE_076).
D-Erythrose 4-phosphate + D-Fructose 6-phosphate <=> Sedoheptulose 7-phosphate + D-Glyceraldehyde 3-phosphate. Sedoheptulose 7-phosphate + D-Glyceraldehyde 3-phosphate <=> D-Erythrose 4-phosphate + D-Fructose 6-phosphate (R08575, EC 2.2.1.2). Catalysed by transaldolase: talB (TPPAVE_207).
5,10-Methylenetetrahydrofolate <=> 5-Methyltetrahydrofolate. 5-Methyltetrahydrofolate + NAD+ <=> 5,10-Methylenetetrahydrofolate + NADH + H+ (R07168, EC 1.5.1.54). Catalysed by methylenetetrahydrofolate reductase (NADH): metF (TPPAVE_053).
L-Aspartate <=> 4-Phospho-L-aspartate. ATP + L-Aspartate <=> ADP + 4-Phospho-L-aspartate (R00480, EC 2.7.2.4). Catalysed by aspartate kinase: lysC (TPPAVE_089).
4-Phospho-L-aspartate <=> L-Aspartate 4-semialdehyde. L-Aspartate 4-semialdehyde + Orthophosphate + NADP+ <=> 4-Phospho-L-aspartate + NADPH + H+ (R02291, EC 1.2.1.11). Catalysed by aspartate-semialdehyde dehydrogenase: asd (TPPAVE_004).
L-Glutamate <=> L-Glutamyl-tRNA(Glu). tRNA(Glu) + L-Glutamate + ATP <=> L-Glutamyl-tRNA(Glu) + Diphosphate + AMP (R05578, EC 6.1.1.17). Catalysed by glutamyl-tRNA synthetase: gltX (TPPAVE_091).
D-Ribose 5-phosphate <=> 5-Phospho-alpha-D-ribose 1-diphosphate. ATP + D-Ribose 5-phosphate <=> AMP + 5-Phospho-alpha-D-ribose 1-diphosphate (R01049, EC 2.7.6.1). Catalysed by ribose-phosphate pyrophosphokinase: prs (TPPAVE_199).
L-Aspartate 4-semialdehyde <=> (2S,4S)-4-Hydroxy-2,3,4,5-tetrahydrodipicolinate. L-Aspartate 4-semialdehyde + Pyruvate <=> (2S,4S)-4-Hydroxy-2,3,4,5-tetrahydrodipicolinate + H2O (R10147, EC 4.3.3.7). Catalysed by 4-hydroxy-tetrahydrodipicolinate synthase: dapA (TPPAVE_070).
L-Homoserine <=> O-Phospho-L-homoserine. ATP + L-Homoserine <=> ADP + O-Phospho-L-homoserine (R01771, EC 2.7.1.39). Catalysed by homoserine kinase type II: thrB (TPPAVE_012).
O-Phospho-L-homoserine <=> L-Threonine. O-Phospho-L-homoserine + H2O <=> L-Threonine + Orthophosphate (R01466, EC 4.2.3.1). Catalysed by threonine synthase: thrC (TPPAVE_114).
L-Homoserine <=> L-Aspartate 4-semialdehyde. L-Homoserine + NAD+ <=> L-Aspartate 4-semialdehyde + NADH + H+ (R01773, EC 1.1.1.3). Catalysed by homoserine dehydrogenase: thrA (TPPAVE_113).
L-Homoserine <=> L-Aspartate 4-semialdehyde. L-Homoserine + NADP+ <=> L-Aspartate 4-semialdehyde + NADPH + H+ (R01775, EC 1.1.1.3). Catalysed by homoserine dehydrogenase: thrA.
2,3,4,5-Tetrahydrodipicolinate <=> (2S,4S)-4-Hydroxy-2,3,4,5-tetrahydrodipicolinate. 2,3,4,5-Tetrahydrodipicolinate + NAD+ + H2O <=> (2S,4S)-4-Hydroxy-2,3,4,5-tetrahydrodipicolinate + NADH + H+ (R04198, EC 1.17.1.8). Catalysed by 4-hydroxy-tetrahydrodipicolinate reductase: dapB (TPPAVE_210).
2,3,4,5-Tetrahydrodipicolinate <=> (2S,4S)-4-Hydroxy-2,3,4,5-tetrahydrodipicolinate. 2,3,4,5-Tetrahydrodipicolinate + NADP+ + H2O <=> (2S,4S)-4-Hydroxy-2,3,4,5-tetrahydrodipicolinate + NADPH + H+ (R04199, EC 1.17.1.8). Catalysed by 4-hydroxy-tetrahydrodipicolinate reductase: dapB.
2,3,4,5-Tetrahydrodipicolinate <=> N-Succinyl-2-L-amino-6-oxoheptanedioate. Succinyl-CoA + 2,3,4,5-Tetrahydrodipicolinate + H2O <=> CoA + N-Succinyl-2-L-amino-6-oxoheptanedioate (R04365, EC 2.3.1.117). Catalysed by 2,3,4,5-tetrahydropyridine-2,6-dicarboxylate N-succinyltransferase: dapD (TPPAVE_095).

[Other genes on the map]
TPPAVE_068: (2Fe-2S) ferredoxin [K04755]

This pathway is Microbial metabolism in diverse environments - Candidatus Tremblaya phenacola.
KEGG pathway tpj01120
Class: Pathway map
